One subsystem of pseudomonas_carveme (bnsb-lab-iith/NAViFluX), a genome-scale metabolic model of an organism or community that the file does not name: 5 reactions and 11 genes.
The model file names no subsystems; reactions are grouped by the subsystem or pathway that their identifiers have in BiGG, VMH, KEGG or MetaCyc, so a group may be only a fragment of its pathway.

1. 2-dehydro-3-deoxy-phosphogluconate aldolase, EC 4.1.3.16, 4.1.3.42
   4 Hydroxy 2 oxoglutarate ⇌ Glyoxylate + Pyruvate  (cytosol)
   Genes: NP_251821.1
   Rhea 18169, 18170; KEGG R00470; MetaNetX MNXR97219

2. Glyoxylate oxidase
   Glyoxylate + H2O + NAD+ → 2 H+ + NADH + Oxalate  (cytosol)
   Genes: NP_253586.1
   MetaNetX MNXR100304

3. Glycolate oxidase, EC 1.1.3.15
   Glycolate + O2 → Glyoxylate + Hydrogen peroxide  (cytosol)
   Genes: NP_254040.1 and NP_254041.1 and NP_254042.1
   Rhea 25311, 25312; KEGG R00475; MetaNetX MNXR100338

4. Glycine oxidase, EC 1.4.3.19, 1.4.3.3
   Glycine + H2O + O2 → Glyoxylate + Hydrogen peroxide + Ammonium  (cytosol)
   Genes: NP_250885.1 or NP_253238.1
   Rhea 11532, 11533; KEGG R00366; MetaNetX MNXR100352

5. (3R)-3-Hydroxybutanoyl-CoA hydro-lyase, EC 4.2.1.55
   (R)-3-Hydroxybutyryl-CoA ⇌ Crotonoyl-CoA + H2O  (cytosol)
   Genes: NP_249436.1 or NP_250725.1 or NP_252196.1 or NP_252704.1
   MetaNetX MNXR94890

Genes: NP_251821.1, NP_253586.1, NP_254040.1, NP_254041.1, NP_254042.1, NP_250885.1, NP_253238.1, NP_249436.1, NP_250725.1, NP_252196.1, NP_252704.1

Subsystem: Glyoxylate and dicarboxylate metabolism